One subsystem of AGORA2 Salmonella enterica subsp enterica serovar Enteritidis str 638970 15, a genome-scale metabolic model of Salmonella enterica subsp enterica serovar Enteritidis str 638970 15, version 2.01: 11 reactions and 2 genes.

- 5-Aminosalicylic Acid (Mesalamine) + Acetyl-CoA -> N-Acetyl-5-Aminosalicylic Acid + Coenzyme A in the cytosol. 5-aminosalicylic acid acetylation, encoded by 938147.3.1481_48.peg.
- Chloramphenicol [periplasm] + proton [cytosol] + Nicotinamide adenine dinucleotide phosphate - reduced [cytosol] <-> Water [cytosol] + Nicotinamide adenine dinucleotide phosphate [cytosol] + Nitrosochloramphenicol [periplasm]. Chloramphenicol Microbiota nitroreduction, periplasmatic, no gene assigned.
- 4 proton [cytosol] + 0.5 O2 [cytosol] + Ubiquinol-8 [cytosol] -> Water [cytosol] + 4 proton [periplasm] + Ubiquinone-8 [cytosol]. Cytochrome Cbb3 oxidase (Ubiquinol), periplasmatic, no gene assigned.
- Clonazepam [periplasm] + 3 proton [cytosol] + 3 Nicotinamide adenine dinucleotide phosphate - reduced [cytosol] <-> 7-Aminoclonazepam [periplasm] + 2 Water [cytosol] + 3 Nicotinamide adenine dinucleotide phosphate [cytosol]. Clonazepam Microbiota nitroreduction, periplasmatic, no gene assigned.
- 5-Fluorocytosine + Water + proton -> 5-Fluorouracil + Ammonium in the cytosol. Cytosine Deaminase (5-Fluorocytosine), encoded by 938147.3.4401.peg.
- ATP [cytosol] + Water [cytosol] + potassium [periplasm] -> ADP [cytosol] + proton [periplasm] + potassium [cytosol] + hydrogenphosphate [cytosol]. H+/K+ Gastric/Non-Gastric P-ATPase And ABC ATPase, periplasmatic (EC 3.6.3.10, 3.6.3.12), no gene assigned.
- Acetyl-CoA + Isoniazid <-> N-Acetylisoniazid + Coenzyme A in the cytosol. 5-aminosalicylic acid acetylation, encoded by 938147.3.1481_48.peg.
- 3 proton [periplasm] + 3 Nicotinamide adenine dinucleotide phosphate - reduced [cytosol] + Nitrazepam, Benzalin, Neozepam [periplasm] <-> 7-Amino Nitrozepam [periplasm] + 2 Water [periplasm] + 3 Nicotinamide adenine dinucleotide phosphate [cytosol]. Nitrazepam Microbiota nitroreduction, periplasmatic, no gene assigned.
- 2-Demethylmenaquinol 8 [cytosol] + selenate [periplasm] -> 2-Demethylmenaquinone 8 [cytosol] + Water [periplasm] + selenite [periplasm]. Selenate reductase (2-demethylmenaquinone), periplasmatic, no gene assigned.
- Menaquinol 8 [cytosol] + selenate [periplasm] -> Water [periplasm] + Menaquinone 8 [cytosol] + selenite [periplasm]. Selenate reductase (Menaquinol), periplasmatic, no gene assigned.
- 2 proton [periplasm] + Nicotinamide adenine dinucleotide - reduced [cytosol] + Nicotinamide adenine dinucleotide phosphate [cytosol] -> 2 proton [cytosol] + Nicotinamide adenine dinucleotide [cytosol] + Nicotinamide adenine dinucleotide phosphate - reduced [cytosol]. NAD(P) transhydrogenase, periplasmatic (EC 1.6.1.1), no gene assigned.

Subsystem: Drug metabolism